Tyrosine metabolism in Escherichia albertii KF1
Subsystem of AGORA 1.03 Escherichia albertii KF1, a genome-scale metabolic model of Escherichia albertii KF1. It holds 7 reactions and 13 genes.

1. 3, 4-Dihydroxyphenylethyleneglycol:NAD+ Oxidoreductase, EC 1.1.1.1
   3,4-Dihydroxymandelaldehyde + H+ + NADH ⇌ 3,4-Dihydroxyphenylethyleneglycol + NAD+  (cytosol)
   Genes: g.214925.CDS.302 or g.214925.CDS.112 or g.214925.CDS.2860 or g.214925.CDS.2614 or g.214925.CDS.1032

2. 3-Hydroxy-L-Tyrosine Carboxy-Lyase, EC 4.1.1.28
   L-dopa + H+ → CO2 + dopaminium(1+)  (cytosol)
   Genes: g.214925.CDS.2248

3. prephenate dehydrogenase, EC 1.3.1.12
   NAD+ + Prephenate → 3-(4-hydroxyphenyl)pyruvate + CO2 + NADH  (cytosol)
   Genes: g.214925.CDS.3373

4. 4-Hydroxyphenylpyruvate:Oxygen Oxidoreductase, EC 1.13.11.27
   3-(4-hydroxyphenyl)pyruvate + O2 → CO2 + homogentisate  (cytosol)
   Genes: g.214925.CDS.1501 or g.214925.CDS.1501

5. Tyrosine Transaminase, EC 2.6.1.1, 2.6.1.5, 2.6.1.57
   2-Oxoglutarate + L-tyrosine ⇌ 3-(4-hydroxyphenyl)pyruvate + L-glutamate(1-)  (cytosol)
   Genes: (g.214925.CDS.3424 or g.214925.CDS.833 or g.214925.CDS.660) or g.214925.CDS.2117 or (unknown gene and g.214925.CDS.4138)

6. PrephenateNADP+ oxidoreductase(decarboxylating), EC 1.3.1.13
   NADP+ + Prephenate → 3-(4-hydroxyphenyl)pyruvate + CO2 + NADPH  (cytosol)
   Genes: g.214925.CDS.3373

7. L-Tyrosine Carboxy-Lyase, EC 4.1.1.25, 4.1.1.28
   H+ + L-tyrosine → CO2 + tyraminium  (cytosol)
   Genes: g.214925.CDS.2248